One subsystem of Lactobacillus florum 8D (Tjmoutinho/Lactobacillus), a genome-scale metabolic model of Fructilactobacillus florum: 33 reactions and 25 genes.
The model file names no subsystems; reactions are grouped by the subsystem or pathway that their identifiers have in BiGG, VMH, KEGG or MetaCyc, so a group may be only a fragment of its pathway.

1. ATP phosphohydrolase (protein-secreting), EC 3.6.1.15, 3.6.1.3, 3.6.1.5
   H2O + ATP => ADP + Phosphate + H+  (cytosol)
   Genes: 1221538_._3_._peg_._285 or 1221538_._3_._peg_._706

2. guanosine-3',5'-bis(diphosphate) 3'-diphosphohydrolase, EC 3.1.7.2
   H2O + Guanosine 3',5'-bis(diphosphate) => PPi + GDP  (cytosol)
   Genes: 1221538_._3_._peg_._172

3. ATP:AMP phosphotransferase, EC 2.7.4.3
   ATP + AMP + H+ <=> 2 ADP  (cytosol)
   Genes: 1221538_._3_._peg_._641

4. ATP:deoxyguanosine 5'-phosphotransferase, EC 2.7.1.113
   ATP + Deoxyguanosine <=> ADP + H+ + dGMP  (cytosol)
   Genes: ((1221538_._3_._peg_._211 or 1221538_._3_._peg_._307) and (1221538_._3_._peg_._211 or 1221538_._3_._peg_._307)) or (1221538_._3_._peg_._211 or 1221538_._3_._peg_._307)

5. ATP:(d)GMP phosphotransferase, EC 2.7.4.12, 2.7.4.8
   ATP + H+ + dGMP <=> ADP + dGDP  (cytosol)
   Genes: 1221538_._3_._peg_._966 or 1221538_._3_._peg_._966

6. Adenosine ribohydrolase, EC 3.2.2.1, 3.2.2.7, 3.2.2.8
   H2O + Adenosine <=> D-Ribose + Adenine  (cytosol)
   Genes: 1221538_._3_._peg_._364

7. Xanthosine ribohydrolase, EC 3.2.2.1, 3.2.2.8
   H2O + Xanthosine <=> D-Ribose + XAN  (cytosol)
   Genes: 1221538_._3_._peg_._364

8. Inosine ribohydrolase, EC 3.2.2.1, 3.2.2.2, 3.2.2.8
   H2O + Inosine <=> D-Ribose + HYXN  (cytosol)
   Genes: 1221538_._3_._peg_._364

9. Guanosine ribohydrolase, EC 3.2.2.1, 3.2.2.8
   H2O + Guanosine <=> D-Ribose + Guanine  (cytosol)
   Genes: 1221538_._3_._peg_._364

10. GMP:diphosphate 5-phospho-alpha-D-ribosyltransferase, EC 2.4.2.22, 2.4.2.7, 2.4.2.8
   PRPP + Guanine => PPi + H+ + GMP  (cytosol)
   Genes: 1221538_._3_._peg_._668

11. inosine-5'-phosphate:NADP+ oxidoreductase (aminating), EC 1.6.6.8, 1.7.1.7
   NADPH + 2 H+ + GMP => NADP + NH3 + IMP  (cytosol)
   Genes: 1221538_._3_._peg_._607

12. IMP:L-aspartate ligase (GDP-forming), EC 6.3.4.4
   GTP + L-Aspartate + IMP => Phosphate + GDP + 2 H+ + Adenylosuccinate  (cytosol)
   Genes: 1221538_._3_._peg_._713

13. N6-(1,2-dicarboxyethyl)AMP AMP-lyase (fumarate-forming), EC 4.3.2.2
   Adenylosuccinate <=> AMP + Fumarate  (cytosol)
   Genes: 1221538_._3_._peg_._714 or 1221538_._3_._peg_._714

14. 1-(5'-Phosphoribosyl)-5-amino-4-(N-succinocarboxamide)-imidazole AMP-lyase, EC 4.3.2.2
   SAICAR <=> H+ + Fumarate + AICAR  (cytosol)
   Genes: 1221538_._3_._peg_._714 or 1221538_._3_._peg_._714

15. IMP:NAD+ oxidoreductase, EC 1.1.1.205
   H2O + NAD + IMP <=> NADH + H+ + XMP  (cytosol)
   Genes: 1221538_._3_._peg_._66

16. ATP:GMP phosphotransferase, EC 2.7.4.8
   ATP + H+ + GMP <=> ADP + GDP  (cytosol)
   Genes: 1221538_._3_._peg_._966 or 1221538_._3_._peg_._966

17. Guanine aminohydrolase, EC 3.5.4.3
   H2O + H+ + Guanine => NH3 + XAN  (cytosol)
   Genes: 1221538_._3_._peg_._260

18. XMP:pyrophosphate phosphoribosyltransferase, EC 2.4.2.22, 2.4.2.8
   PRPP + XAN => PPi + H+ + XMP  (cytosol)
   Genes: 1221538_._3_._peg_._668 or 1221538_._3_._peg_._614

19. IMP:diphosphate phospho-D-ribosyltransferase, EC 2.4.2.8
   PRPP + HYXN => PPi + H+ + IMP  (cytosol)
   Genes: 1221538_._3_._peg_._668

20. AMP:diphosphate phospho-D-ribosyltransferase, EC 2.4.2.7, 2.4.2.8
   PRPP + Adenine => PPi + AMP + H+  (cytosol)
   Genes: 1221538_._3_._peg_._1159

21. ADPribose ribophosphohydrolase, EC 3.6.1.-, 3.6.1.13, 3.6.1.21
   H2O + ADPribose => AMP + 2 H+ + ribose-5-phosphate  (cytosol)
   Genes: 1221538_._3_._peg_._1092

22. ATP:deoxyadenosine 5'-phosphotransferase, EC 2.7.1.76
   ATP + Deoxyadenosine <=> ADP + H+ + dAMP  (cytosol)
   Genes: (1221538_._3_._peg_._211 or 1221538_._3_._peg_._307) and (1221538_._3_._peg_._211 or 1221538_._3_._peg_._307)

23. ATP:dAMP phosphotransferase, EC 2.7.4.11, 2.7.4.3
   ATP + H+ + dAMP <=> ADP + dADP  (cytosol)
   Genes: 1221538_._3_._peg_._641

24. 2'-Deoxyadenosine 5'-diphosphate:oxidized-thioredoxin 2'-oxidoreductase, EC 1.17.4.1
   ADP + trdrd => H2O + dADP + trdox  (cytosol)
   Genes: 1221538_._3_._peg_._394 and 1221538_._3_._peg_._772 and 1221538_._3_._peg_._773

25. ATP:GTP 3'-diphosphotransferase, EC 2.7.6.5
   ATP + GTP <=> AMP + 2 H+ + Guanosine 5'-triphosphate,3'-diphosphate  (cytosol)
   Genes: 1221538_._3_._peg_._172 or 1221538_._3_._peg_._1067

26. 2',3'-Cyclic AMP 3'-nucleotidohydrolase, EC 3.1.4.16
   H2O + 2',3'-Cyclic AMP => H+ + 3'-AMP  (cytosol)
   Genes: 1221538_._3_._peg_._367 or 1221538_._3_._peg_._4

27. 2',3'-Cyclic GMP 3'-nucleotidohydrolase, EC 3.1.4.16
   H2O + 2',3'-Cyclic GMP => H+ + Gp  (cytosol)
   Genes: 1221538_._3_._peg_._367 or 1221538_._3_._peg_._4

28. ATP:adenosine 5'-phosphotransferase, EC 2.7.1.20, 2.7.1.74
   ATP + Adenosine <=> ADP + AMP + H+  (cytosol)
   Genes: 1221538_._3_._peg_._914

29. 2'-Deoxyguanosine 5'-diphosphate:oxidized-thioredoxin 2'-oxidoreductase, EC 1.17.4.1
   GDP + trdrd => H2O + dGDP + trdox  (cytosol)
   Genes: 1221538_._3_._peg_._394 and 1221538_._3_._peg_._772 and 1221538_._3_._peg_._773

30. 5-Hydroxyisourate amidohydrolase, EC 3.5.2.17
   H2O + 5-Hydroxyisourate => H+ + 5-Hydroxy-2-oxo-4-ureido-2,5-dihydro-1H-imidazole-5-carboxylate  (cytosol)
   Genes: 1221538_._3_._peg_._875

31. rxn04457
   5-Hydroxy-2-oxo-4-ureido-2,5-dihydro-1H-imidazole-5-carboxylate => CO2 + (R)-Allantoin  (cytosol)

32. Deoxyadenosine aminohydrolase, EC 3.5.4.4
   H2O + H+ + Deoxyadenosine => NH3 + Deoxyinosine  (cytosol)
   Genes: 1221538_._3_._peg_._260

33. Adenosine aminohydrolase, EC 3.5.4.4
   H2O + H+ + Adenosine => NH3 + Inosine  (cytosol)
   Genes: 1221538_._3_._peg_._260

Genes: 1221538_._3_._peg_._668, 1221538_._3_._peg_._285, 1221538_._3_._peg_._706, 1221538_._3_._peg_._714, 1221538_._3_._peg_._172, 1221538_._3_._peg_._607, 1221538_._3_._peg_._641, 1221538_._3_._peg_._211, 1221538_._3_._peg_._307, 1221538_._3_._peg_._364, 1221538_._3_._peg_._1159, 1221538_._3_._peg_._713, 1221538_._3_._peg_._966, 1221538_._3_._peg_._614, 1221538_._3_._peg_._1092, 1221538_._3_._peg_._394, 1221538_._3_._peg_._772, 1221538_._3_._peg_._773, 1221538_._3_._peg_._1067, 1221538_._3_._peg_._367, 1221538_._3_._peg_._4, 1221538_._3_._peg_._66, 1221538_._3_._peg_._914, 1221538_._3_._peg_._875, 1221538_._3_._peg_._260

Subsystem: Purine metabolism